De Novo Triacylglycerol Biosynthesis TG(i-24:0/i-22:0/20:0) (SMP0043272, PW044176)

Organism: Homo sapiens
Category: Metabolic

Summary
A triglyceride (TG, triacylglycerol, TAG, or triacylglyceride) is an ester derived from glycerol and three fatty acids. Triglycerides are the main constituents of body fat in humans and other animals, as well as vegetable fat. They are also present in the blood to enable the bidirectional transference of adipose fat and blood glucose from the liver, and are a major component of human skin oils. (Wikipedia) De novo biosynthesis of triglycerides is also known as the phosphatidic acid pathway, and it is mainly associated with the liver and adipose tissue. All membrane-localized enzymes are coloured dark green in the image. First, dihydroxyacetone phosphate (or glycerone phosphate) from glycolysis is used by the cytosolic enzyme glycerol-3-phosphate dehydrogenase [NAD(+)] to synthesize sn-glycerol 3-phosphate. Second, the mitochondrial outer membrane enzyme glycerol-3-phosphate acyltransferase esterifies an acyl-group to the sn-1 position of sn-glycerol 3-phosphate to form 1-acyl-sn-glycerol 3-phosphate (lysophosphatidic acid or LPA). The next three steps are localized to the endoplasmic reticulum membrane. The enzyme 1-acyl-sn-glycerol-3-phosphate acyltransferase converts LPA into phosphatidic acid (1,2-diacyl-sn-glycerol 3-phosphate) by esterifying an acyl-group to the sn-2 position of the glycerol backbone. Next, magnesium-dependent phosphatidate phosphatase catalyzes the conversion of phosphatidic acid into diacylglycerol. Last, the enzyme diacylglycerol O-acyltransferase synthesizes triacylglycerol from diacylglycerol and a fatty acyl-CoA.

Proteins
Glycerol-3-phosphate acyltransferase 1, mitochondrial (GPAM, Q9HCL2); Glycerol-3-phosphate dehydrogenase [NAD(+)], cytoplasmic (GPD1, P21695); 1-acyl-sn-glycerol-3-phosphate acyltransferase alpha (AGPAT1, Q99943); Diacylglycerol O-acyltransferase 1 (DGAT1, O75907); Phosphatidate phosphatase LPIN1 (LPIN1, Q14693)

Metabolites
Coenzyme A; DG(i-24:0/i-22:0/0:0); Dihydroxyacetone phosphate; Eicosanoyl-CoA; Glycerol 3-phosphate; Hydrogen Ion; Isodocosanoyl-CoA; Isotetracosanoyl-CoA; LPA(i-24:0/0:0); NAD; NADH; PA(i-24:0/i-22:0); Phosphate; TG(i-24:0/i-22:0/20:0); Water

Steps
1. NADH + Dihydroxyacetone phosphate + Hydrogen Ion => NAD + Glycerol 3-phosphate; catalysed by Glycerol-3-phosphate dehydrogenase [NAD(+)], cytoplasmic (GPD1)
2. Isotetracosanoyl-CoA + Glycerol 3-phosphate => Coenzyme A + LPA(i-24:0/0:0); catalysed by Glycerol-3-phosphate acyltransferase 1, mitochondrial (GPAM)
3. LPA(i-24:0/0:0) + Isodocosanoyl-CoA => Coenzyme A + PA(i-24:0/i-22:0); catalysed by 1-acyl-sn-glycerol-3-phosphate acyltransferase alpha (AGPAT1)
4. PA(i-24:0/i-22:0) + Water => DG(i-24:0/i-22:0/0:0) + Phosphate; catalysed by Phosphatidate phosphatase LPIN1 (LPIN1)
5. Eicosanoyl-CoA + DG(i-24:0/i-22:0/0:0) => Coenzyme A + TG(i-24:0/i-22:0/20:0); catalysed by Diacylglycerol O-acyltransferase 1 (DGAT1)

Linked pathways
Glycolysis via Dihydroxyacetone phosphate

References
PMID 18238778, PMID 21873652, PMID 16214399, PMID 8944226, PMID 24549054, PMID 7772607, PMID 14702039, PMID 17974005